Phosphatidylethanolamine Biosynthesis PE(22:5(4Z,7Z,10Z,13Z,19Z)-O(16,17)/15:0) (SMP0127581, PW129200)

Organism: Homo sapiens
Category: Metabolite Pathway / Metabolic

Summary:
Phosphatidylethanolamines (PE) are a class of phospholipids that incorporate a phosphoric acid headgroup into a diacylglycerol backbone. They are the second most abundant phospholipid in eukaryotic cell membranes, and contrary to phosphatidylcholine, it is concentrated with phosphatidylserine in the cell membrane's inner leaflet. In Homo sapiens, there exist two phosphatidylethanolamine biosynthesis pathways. In the visualization, all enzymes that are dark green in colour are membrane-localized. The first pathway synthesizes phosphatidylethanolamine from ethanolamine via the Kennedy pathway. First, the cytosol-localized enzyme choline/ethanolamine kinase catalyzes the conversion of choline into phosphocholine. Second, choline-phosphate cytidylyltransferase, localized to the endoplasmic reticulum membrane, catalyzes the conversion of phosphocholine to CDP-choline. Last, choline/ethanolaminephosphotransferase catalyzes phosphatidylcholine biosynthesis from CDP-choline. It requires either magnesium or manganese ions as cofactors. Phosphatidylethanolamine is also synthesized from phosphatidylserine at the mitochondrial inner membrane by phosphatidylserine decarboxylase. Phosphatidylserine, itself, is synthesized using a base-exchange reaction with phosphatidylcholine. This reaction is catalyzed by phosphatidylserine synthase which is located in the endoplasmic reticulum membrane.

Reactions among these elements:
1. Ethanolamine + Adenosine triphosphate => O-Phosphoethanolamine + Adenosine diphosphate + Hydrogen Ion; catalysed by Choline/ethanolamine kinase (CHKA)
2. Cytidine triphosphate + O-Phosphoethanolamine => Pyrophosphate + CDP-ethanolamine; catalysed by Ethanolamine-phosphate cytidylyltransferase (PCYT2)

Proteins:
Choline/ethanolamine kinase (CHKB, Q9Y259); Ethanolamine-phosphate cytidylyltransferase (PCYT2, Q99447); PhosphatidylSerine SYnthase; Choline/EthanolaminePhosphoTransferase

Genes in the diagram:
CHKA, PTDSS1, PISD, CEPT1

Metabolites:
Adenosine diphosphate; Adenosine triphosphate; Carbon dioxide; CDP-ethanolamine; Choline; Cytidine monophosphate; Cytidine triphosphate; Ethanolamine; Hydrogen Ion; L-Serine; O-Phosphoethanolamine; Phosphatidylcholine; Pyrophosphate

References:
PMID 22791820, PMID 10893425, PMID 19915674, PMID 1618328, PMID 16554811, PMID 15489334, PMID 9083101, PMID 14702039